AGORA2 Streptococcus pneumoniae GA11426: Cholesterol metabolism
Organism: Streptococcus pneumoniae GA11426
3 reactions and 2 genes.

reaction | equation | compartment | EC | gene rule | PMID
DMATT: Dimethylallyltranstransferase | Dimethylallyl diphosphate + Isopentenyl diphosphate -> Geranyl diphosphate + Diphosphate | cytosol | 2.5.1.1 | unknown gene and SPAR23_RS10695 and unknown genes | -
GRTT: Geranyltranstransferase | Geranyl diphosphate + Isopentenyl diphosphate -> Farnesyl diphosphate + Diphosphate | cytosol | 2.5.1.10 | unknown genes and SPAR23_RS10695 and unknown gene | -
FT: Farnesyltranstransferase (Trans, Trans, Cis-Geranylgeranyl Diphosphate-Generating) | Farnesyl diphosphate + Isopentenyl diphosphate -> Diphosphate + trans,trans,cis-Geranylgeranyl diphosphate | cytosol | 2.5.1.- | SPAR23_RS04780 | -